Biosynthesis of vancomycin group antibiotics in Prochlorococcus marinus subsp. pastoris (strain CCMP1986 / MED4)
Subsystem of Path2Models BMID000000141207, a genome-scale metabolic model of Prochlorococcus marinus subsp. pastoris (strain CCMP1986 / MED4). It holds 1 reaction and 2 genes.
The model assigns no subsystems; reactions are grouped by the KEGG pathway of their KEGG reaction, so a group may be only a fragment of its pathway. Arrows are two-way because the pipeline did not curate directions.

1. dTDPglucose 4,6-hydro-lyase, EC 4.2.1.46
   H2O + dTDP-4-dehydro-6-deoxy-alpha-D-glucose ⇌ dTDP-alpha-D-glucose  (intracellular)
   Genes: PMM1257 or PMM1260

Genes: PMM1257, PMM1260